# Propanoate metabolism - Ureaplasma parvum serovar 3 SV3F4
KEGG pathway upr00640
Organism: Ureaplasma parvum serovar 3 SV3F4 (Prokaryotes > Bacteria > Mycoplasmatota > Ureaplasma)
Genes are placed on KEGG's reference pathway by orthology. The organism may not use every step.
Only part of this genome's gene assignments is listed here.
Class: Metabolism > Carbohydrate metabolism

[Reactions]
- Propanoyl phosphate <=> Propanoyl-CoA. Propanoyl-CoA + Orthophosphate <=> Propanoyl phosphate + CoA (R00921, EC 2.3.1.8). Catalysed by phosphate acetyltransferase: UP3_c0071.
- Propanoate <=> Propanoyl phosphate. ATP + Propanoate <=> ADP + Propanoyl phosphate (R01353, EC 2.7.2.1). Catalysed by acetate kinase: UP3_c0252.
